One subsystem of iMF721 4 April 2014 (combogenomics/PhTAC125_metabolic_reconstruction), a genome-scale metabolic model of an organism or community that the file does not name: 50 reactions and 40 genes.
The model file names no subsystems; reactions are grouped by the subsystem or pathway that their identifiers have in BiGG, VMH, KEGG or MetaCyc, so a group may be only a fragment of its pathway.

1. ATP:CMP phosphotransferase, EC 2.7.4.14, 2.7.4.25
   ATP + CMP -> ADP + CDP  (cytosol)
   Genes: PSHAa1424

2. 2'-Deoxycytidine diphosphate:oxidized-thioredoxin 2'-oxidoreductase, EC 1.17.4.1
   H2O + dCDP + trdox <-> CDP + trdrd  (cytosol)
   Genes: PSHAa1417 and PSHAa1418

3. ATP:nucleoside-diphosphate phosphatransferase, EC 2.7.4.6
   ATP + CDP <-> ADP + CTP  (cytosol)
   Genes: PSHAb0142

4. UTP:ammonia ligase(ADP-forming), EC 6.3.4.2
   ATP + NH3 + UTP <-> ADP + Phosphate + CTP + 2 H+  (cytosol)
   Genes: PSHAa0741

5. CTP aminohydrolase, EC 3.5.4.13
   H2O + CTP + H+ -> NH3 + UTP  (cytosol)
   Genes: PSHAa1319

6. UTP:cytidine 5'-phosphotransferase, EC 2.7.1.48
   UTP + Cytidine <-> UDP + CMP  (cytosol)
   Genes: PSHAb0080

7. UTP:ammonia ligase(ADP-forming), EC 6.3.4.2
   H2O + ATP + L-Glutamine + UTP -> ADP + Phosphate + L-Glutamate + CTP + 2 H+  (cytosol)
   Genes: PSHAa0741

8. Uridine triphosphate pyrophosphohydrolase, EC 3.6.1.8
   H2O + UTP -> PPi + UMP  (cytosol)
   Genes: PSHAa0740

9. Uridine 5'-monophosphate phosphohydrolase, EC 3.1.3.5
   H2O + UMP -> Phosphate + H+ + Uridine  (cytosol)
   Genes: (PSHAb0345) or (PSHAa2167)

10. ITP:uridine 5'-phosphotransferase, EC 2.7.1.48
   ITP + Uridine <-> IDP + UMP  (cytosol)
   Genes: PSHAb0080

11. ITP:cytidine 5'-phosphotransferase, EC 2.7.1.48
   ITP + Cytidine <-> CMP + IDP  (cytosol)
   Genes: PSHAa1424

12. ATP:nucleoside-phosphate phosphotransferase, EC 2.7.4.4
   ATP + UMP <-> ADP + UDP  (cytosol)
   Genes: PSHAa2034

13. ATP:uridine 5'-phosphotransferase, EC 2.7.1.48
   ATP + Uridine <-> ADP + UMP  (cytosol)
   Genes: PSHAb0080

14. UMP:pyrophosphate phosphoribosyltransferase, EC 2.4.2.9
   PPi + UMP <-> Uracil + PRPP  (cytosol)
   Genes: PSHAb0377

15. Uridine:orthophosphate ribosyltransferase, EC 2.4.2.3
   Phosphate + H+ + Uridine <-> Uracil + Ribose 1-phosphate  (cytosol)
   Genes: PSHAb0316

16. Uracil hydro-lyase (adding D-ribose 5-phosphate), EC 4.2.1.70
   Uracil + ribose-5-phosphate <-> H2O + Pseudouridine 5'-phosphate  (cytosol)
   Genes: (PSHAa1342 and PSHAa1688 and PSHAa1815 and PSHAa0999 and PSHAa2627 and PSHAa1238 and PSHAa0467 and PSHAa2075 and PSHAa1206 and PSHAa1657 and PSHAa0933) or (PSHAa1342 and PSHAa1688 and PSHAa1815 and PSHAa2627 and PSHAa1238 and PSHAa0467 and PSHAa0933)

17. deoxyuridine:orthophosphate 2-deoxy-D-ribosyltransferase, EC 2.4.2.1
   Phosphate + H+ + Deoxyuridine <-> Uracil + deoxyribose-1-phosphate  (cytosol)
   Genes: PSHAb0082

18. Orotidine-5'-phosphate:pyrophosphate phosphoribosyltransferase, EC 2.4.2.10
   PPi + Orotidylic acid <-> PRPP + Orotate  (cytosol)
   Genes: PSHAa2787

19. GTP:uridine 5'-phosphotransferase, EC 2.7.1.48
   GTP + Uridine <-> GDP + UMP  (cytosol)
   Genes: PSHAb0080

20. dTTP:uridine 5'-phosphotransferase, EC 2.7.1.48
   Uridine + TTP <-> UMP + dTDP  (cytosol)
   Genes: GapFill

21. ATP:nucleoside-diphosphate phosphatransferase, EC 2.7.4.6
   ATP + dTDP <-> ADP + TTP  (cytosol)
   Genes: PSHAb0142

22. TRDR, EC 1.8.1.9
   NADPH + H+ + trdox <-> NADP + trdrd  (cytosol)
   Genes: PSHAa1720

23. 2'-Deoxyuridine 5'-diphosphate:oxidized-thioredoxin, EC 1.17.4.1
   H2O + dUDP + trdox <-> UDP + trdrd  (cytosol)
   Genes: PSHAa1417 and PSHAa1418

24. 2'-Deoxycytidine 5'-monophosphate phosphohydrolase, EC 3.1.3.5
   H2O + dCMP -> Phosphate + H+ + Deoxycytidine  (cytosol)
   Genes: (PSHAb0345) or (PSHAa2167)

25. Deoxycytidine aminohydrolase, EC 3.5.4.5
   H2O + H+ + Deoxycytidine <-> NH3 + Deoxyuridine  (cytosol)
   Genes: PSHAb0315

26. ATP:deoxyuridine 5'-phosphotransferase, EC 2.7.1.21
   ATP + Deoxyuridine -> ADP + dUMP  (cytosol)
   Genes: PSHAb0294

27. 5,10-Methylenetetrahydrofolate:dUMP C-methyltransferase, EC 2.1.1.45
   5-10-Methylenetetrahydrofolate + dUMP <-> dTMP + Dihydrofolate  (cytosol)
   Genes: PSHAa0749

28. ATP:dTMP phosphotransferase, EC 2.7.4.9
   ATP + dTMP -> ADP + dTDP  (cytosol)
   Genes: PSHAa1803

29. ATP:thymidine 5'-phosphotransferase, EC 2.7.1.21
   ATP + Thymidine <-> ADP + dTMP  (cytosol)
   Genes: PSHAb0294

30. Thymidylate 5'-phosphohydrolase, EC 3.1.3.5
   H2O + dTMP -> Phosphate + H+ + Thymidine  (cytosol)
   Genes: (PSHAb0345) or (PSHAa2167)

31. 5'-nucleotidase (dUMP), EC 3.1.3.5
   H2O + dUMP -> Phosphate + H+ + Deoxyuridine  (cytosol)
   Genes: (PSHAa0687) or (PSHAb0345) or (PSHAa2167)

32. ATP:dTMP phosphotransferase, EC 2.7.4.4
   ATP + dUMP <-> ADP + dUDP  (cytosol)
   Genes: PSHAa2034

33. ATP:nucleoside-diphosphate phosphatransferase, EC 2.7.4.6
   ATP + dUDP -> ADP + dUTP  (cytosol)
   Genes: PSHAb0142

34. dUTP nucleotidohydrolase, EC 3.6.1.19
   H2O + dUTP -> PPi + dUMP  (cytosol)
   Genes: GapFill

35. (S)-Dihydroorotate amidohydrolase, EC 3.5.2.3
   H2O + S-Dihydroorotate <-> H+ + N-Carbamoyl-L-aspartate  (cytosol)
   Genes: PSHAa1183

36. UDPglucose pyrophosphohydrolase, EC 3.6.1.8
   H2O + UDP-glucose -> Glucose-1-phosphate + UMP  (cytosol)
   Genes: PSHAb0345

37. Orotidine-5'-phosphate carboxy-lyase, EC 4.1.1.23
   H+ + Orotidylic acid -> CO2 + UMP  (cytosol)
   Genes: PSHAa1429

38. ATP:nucleoside-diphosphate phosphatransferase, EC 2.7.4.6
   ATP + UDP -> ADP + UTP  (cytosol)
   Genes: PSHAb0142

39. Carbon-dioxide:L-glutamine amido-ligase (ADP-forming,, EC 6.3.5.5
   H2O + 2 ATP + L-Glutamine + H2CO3 -> 2 ADP + Phosphate + L-Glutamate + H+ + Carbamoylphosphate  (cytosol)
   Genes: PSHAa1228 and PSHAa1229

40. Carbamoyl-phosphate:L-aspartate carbamoyltransferase, EC 2.1.3.2
   L-Aspartate + Carbamoylphosphate -> Phosphate + 2 H+ + N-Carbamoyl-L-aspartate  (cytosol)
   Genes: PSHAa2254

41. P1,P4-Bis(5'-nucleosyl)-tetraphosphate nucleotidohydrolase, EC 3.6.1.17
   H2O + UppppU -> UTP + UMP  (cytosol)
   Genes: PSHAa2917

42. ATP:CMP phosphotransferase, EC 2.7.4.14, 2.7.4.25
   ATP + dCMP <-> ADP + dCDP  (cytosol)
   Genes: PSHAa1424

43. ATP:nucleoside-diphosphate phosphatransferase, EC 2.7.4.6
   ATP + dCDP <-> ADP + dCTP  (cytosol)
   Genes: PSHAb0142

44. dCTP aminohydrolase, EC 3.5.4.13
   H2O + H+ + dCTP -> NH3 + dUTP  (cytosol)
   Genes: PSHAa1319

45. dCTP:cytidine 5'-phosphotransferase, EC 2.7.1.48
   dCTP + Cytidine <-> CMP + dCDP  (cytosol)
   Genes: GapFill

46. (S)-Dihydroorotate:oxygen oxidoreductase, EC 1.3.3.1
   O2 + S-Dihydroorotate -> H2O2 + Orotate  (cytosol)
   Genes: PSHAa1669

47. Cytidine-5'-monophosphate phosphohydrolase, EC 3.1.3.5
   H2O + CMP -> Phosphate + H+ + Cytidine  (cytosol)
   Genes: (PSHAb0345) or (PSHAa2167)

48. GTP:cytidine 5'-phosphotransferase, EC 2.7.1.48
   GTP + Cytidine <-> GDP + CMP  (cytosol)
   Genes: PSHAb0080

49. Cytidine aminohydrolase, EC 3.5.4.5
   H2O + H+ + Cytidine -> NH3 + Uridine  (cytosol)
   Genes: PSHAb0315

50. ATP:cytidine 5'-phosphotransferase, EC 2.7.1.48
   ATP + Cytidine <-> ADP + CMP  (cytosol)
   Genes: PSHAb0080

Subsystem: Pyrimidine metabolism